Pathway: Nucleotide metabolism - Shewanella putrefaciens 200
KEGG pathway shp01232
Organism: Shewanella putrefaciens 200 (Prokaryotes > Bacteria > other Gammaproteobacteria > Shewanella)
Derived from the reference map by orthology, which does not show that the pathway is active here.
Class: Pathway map

[Deoxyribonucleotide biosynthesis, ADP/GDP/CDP/UDP => dATP/dGTP/dCTP/dUTP (module M00053, complete in this genome)]
1) ADP => dADP. dADP + Thioredoxin disulfide + H2O <=> Thioredoxin + ADP (R02017, EC 1.17.4.1). Catalysed by ribonucleoside-diphosphate reductase alpha chain: Sput200_1937; ribonucleoside-diphosphate reductase beta chain: Sput200_1936.
2) dADP <=> dATP. ATP + dADP <=> ADP + dATP (R01137, EC 2.7.4.6). Catalysed by nucleoside-diphosphate kinase: Sput200_1868.
3) New starting compound: GDP => dGDP. dGDP + Thioredoxin disulfide + H2O <=> GDP + Thioredoxin (R02019, EC 1.17.4.1). Catalysed by ribonucleoside-diphosphate reductase alpha chain: Sput200_1937; ribonucleoside-diphosphate reductase beta chain: Sput200_1936.
4) dGDP <=> dGTP. ATP + dGDP <=> ADP + dGTP (R01857, EC 2.7.4.6). Catalysed by nucleoside-diphosphate kinase: Sput200_1868.
5) New starting compound: CDP => dCDP. dCDP + Thioredoxin disulfide + H2O <=> Thioredoxin + CDP (R02024, EC 1.17.4.1). Catalysed by ribonucleoside-diphosphate reductase alpha chain: Sput200_1937; ribonucleoside-diphosphate reductase beta chain: Sput200_1936.
6) dCDP <=> dCTP. ATP + dCDP <=> ADP + dCTP (R02326, EC 2.7.4.6). Catalysed by nucleoside-diphosphate kinase: Sput200_1868.
7) New starting compound: UDP <=> dUDP. dUDP + Thioredoxin disulfide + H2O <=> Thioredoxin + UDP (R02018, EC 1.17.4.1). Catalysed by ribonucleoside-diphosphate reductase alpha chain: Sput200_1937; ribonucleoside-diphosphate reductase beta chain: Sput200_1936.
8) dUDP <=> dUTP. ATP + dUDP <=> ADP + dUTP (R02331, EC 2.7.4.6). Catalysed by nucleoside-diphosphate kinase: Sput200_1868.

[Pyrimidine deoxyribonucleotide biosynthesis, UDP => dTTP (module M00938, complete in this genome)]
1) UDP <=> dUDP. Reaction R02018 (Sput200_1937, Sput200_1936), as in step 7 of module M00053.
2) dUDP <=> dUTP. Reaction R02331 (Sput200_1868), as in step 8 of module M00053.
3) dUTP => dUMP. dUTP + H2O <=> dUMP + Diphosphate (R02100, EC 3.6.1.23). Catalysed by dUTP diphosphatase: Sput200_0328.
4) dUMP => dTMP. dUMP + 5,10-Methylenetetrahydrofolate <=> Dihydrofolate + dTMP (R02101, EC 2.1.1.45). Catalysed by thymidylate synthase: Sput200_1151.
5) dTMP => dTDP. ATP + dTMP <=> ADP + dTDP (R02094, EC 2.7.4.9). Catalysed by dTMP kinase: Sput200_2237.
6) dTDP <=> dTTP. ATP + dTDP <=> ADP + dTTP (R02093, EC 2.7.4.6). Catalysed by nucleoside-diphosphate kinase: Sput200_1868.

[Guanine ribonucleotide biosynthesis, IMP => GDP,GTP (module M00050, complete in this genome)]
1) IMP => Xanthosine 5'-phosphate. IMP + NAD+ + H2O <=> Xanthosine 5'-phosphate + NADH + H+ (R01130, EC 1.1.1.205). Catalysed by IMP dehydrogenase: Sput200_2787.
2) Xanthosine 5'-phosphate => GMP. ATP + Xanthosine 5'-phosphate + Ammonia <=> AMP + Diphosphate + GMP (R01230, EC 6.3.5.2). Catalysed by GMP synthase (glutamine-hydrolysing): Sput200_2786, Sput200_3128. Alternatively: ATP + Xanthosine 5'-phosphate + L-Glutamine + H2O <=> AMP + Diphosphate + GMP + L-Glutamate (R01231, EC 6.3.5.2). Catalysed by GMP synthase (glutamine-hydrolysing): Sput200_2786, Sput200_3128.
3) GMP <=> GDP. ATP + GMP <=> ADP + GDP (R00332, EC 2.7.4.8). Catalysed by guanylate kinase: Sput200_3642.
4) GDP <=> GTP. ATP + GDP <=> ADP + GTP (R00330, EC 2.7.4.6). Catalysed by nucleoside-diphosphate kinase: Sput200_1868.

[Pyrimidine ribonucleotide biosynthesis, UMP => UDP/UTP,CDP/CTP (module M00052, complete in this genome)]
1) UMP <=> UDP. ATP + UMP <=> ADP + UDP (R00158, EC 2.7.4.22). Catalysed by uridylate kinase: Sput200_1360.
2) UDP <=> UTP. ATP + UDP <=> ADP + UTP (R00156, EC 2.7.4.6). Catalysed by nucleoside-diphosphate kinase: Sput200_1868.
3) UTP => CTP. ATP + UTP + Ammonia <=> ADP + Orthophosphate + CTP (R00571, EC 6.3.4.2). Catalysed by CTP synthase: Sput200_2896. Alternatively: ATP + UTP + L-Glutamine + H2O <=> ADP + Orthophosphate + CTP + L-Glutamate (R00573, EC 6.3.4.2). Catalysed by CTP synthase: Sput200_2896.
4) CTP <=> CDP. ATP + CDP <=> ADP + CTP (R00570, EC 2.7.4.6). Catalysed by nucleoside-diphosphate kinase: Sput200_1868.

[Adenine ribonucleotide biosynthesis, IMP => ADP,ATP (module M00049, complete in this genome)]
1) IMP => N6-(1,2-Dicarboxyethyl)-AMP. GTP + IMP + L-Aspartate <=> GDP + Orthophosphate + N6-(1,2-Dicarboxyethyl)-AMP (R01135, EC 6.3.4.4). Catalysed by adenylosuccinate synthase: Sput200_0676, Sput200_2935.
2) N6-(1,2-Dicarboxyethyl)-AMP => AMP. N6-(1,2-Dicarboxyethyl)-AMP <=> Fumarate + AMP (R01083, EC 4.3.2.2). Catalysed by adenylosuccinate lyase: Sput200_2258.
3) AMP <=> ADP. ATP + AMP <=> 2 ADP (R00127, EC 2.7.4.3). Catalysed by adenylate kinase: Sput200_2323.
4) ADP <=> ATP. ATP + NDP <=> ADP + Nucleoside triphosphate (R00331, EC 2.7.4.6). Catalysed by nucleoside-diphosphate kinase: Sput200_1868.

[Adenine ribonucleotide degradation, AMP => Urate (module M00958, partly present)]
1) AMP => IMP. Reaction R00181. No gene is listed for this step.
2) IMP => Inosine. IMP + H2O <=> Inosine + Orthophosphate (R01126, EC 3.1.3.5, 3.1.3.-). Catalysed by 5'-nucleotidase: Sput200_2798; 5'-nucleotidase: Sput200_1611; 5'/3'-nucleotidase: Sput200_2890; 5'-nucleotidase / UDP-sugar diphosphatase: Sput200_2337; GMP/IMP 5'-nucleotidase: Sput200_0402.
3) From the substrate of step 1: AMP => Adenosine. AMP + H2O <=> Adenosine + Orthophosphate (R00183, EC 3.1.3.5). Catalysed by 5'-nucleotidase: Sput200_2798; 5'-nucleotidase: Sput200_1611; 5'/3'-nucleotidase: Sput200_2890; 5'-nucleotidase / UDP-sugar diphosphatase: Sput200_2337.
4) Adenosine => Inosine. Adenosine + H2O <=> Inosine + Ammonia (R01560, EC 3.5.4.4). Catalysed by adenosine deaminase: Sput200_0038; purine-nucleoside/S-methyl-5'-thioadenosine phosphorylase / adenosine deaminase: Sput200_1022.
5) Inosine <=> Hypoxanthine. Inosine + Orthophosphate <=> Hypoxanthine + alpha-D-Ribose 1-phosphate (R01863, EC 2.4.2.1). Catalysed by purine-nucleoside phosphorylase: Sput200_1676, Sput200_2962; purine-nucleoside/S-methyl-5'-thioadenosine phosphorylase / adenosine deaminase: Sput200_1022; purine/pyrimidine-nucleoside phosphorylase: Sput200_0237.
6) Hypoxanthine => Xanthine. Reaction R01768 or R01769. No gene is listed for this step.
7) Xanthine => Urate. Reaction R02103 or R02107. No gene is listed for this step.

[Guanine ribonucleotide degradation, GMP => Urate (module M00959, partly present)]
1) GMP => Guanosine. GMP + H2O <=> Guanosine + Orthophosphate (R01227, EC 3.1.3.5, 3.1.3.-). Catalysed by 5'-nucleotidase: Sput200_2798; 5'-nucleotidase: Sput200_1611; 5'/3'-nucleotidase: Sput200_2890; 5'-nucleotidase / UDP-sugar diphosphatase: Sput200_2337; GMP/IMP 5'-nucleotidase: Sput200_0402.
2) Guanosine <=> Guanine. Guanosine + Orthophosphate <=> Guanine + alpha-D-Ribose 1-phosphate (R02147, EC 2.4.2.1). Catalysed by purine-nucleoside phosphorylase: Sput200_1676, Sput200_2962; purine-nucleoside/S-methyl-5'-thioadenosine phosphorylase / adenosine deaminase: Sput200_1022; purine/pyrimidine-nucleoside phosphorylase: Sput200_0237.
3) Guanine => Xanthine. Reaction R01676. No gene is listed for this step.
4) Xanthine => Urate. Reaction R02103 or R02107. No gene is listed for this step.

[Further reactions]
AMP => Adenine. AMP + H2O <=> Adenine + D-Ribose 5-phosphate (R00182, EC 3.2.2.4). Catalysed by pyrimidine/purine-5'-nucleotide nucleosidase: Sput200_1296.
Adenine <=> AMP. AMP + Diphosphate <=> Adenine + 5-Phospho-alpha-D-ribose 1-diphosphate (R00190, EC 2.4.2.7). Catalysed by adenine phosphoribosyltransferase: Sput200_2329.
Hypoxanthine => IMP. IMP + Diphosphate <=> Hypoxanthine + 5-Phospho-alpha-D-ribose 1-diphosphate (R01132, EC 2.4.2.8). Catalysed by hypoxanthine phosphoribosyltransferase: Sput200_0820.
dGTP => Deoxyguanosine. dGTP + H2O <=> Deoxyguanosine + Triphosphate (R01856, EC 3.1.5.1). Catalysed by dGTPase: Sput200_2121.
dGMP => Deoxyguanosine. dGMP + H2O <=> Deoxyguanosine + Orthophosphate (R01968, EC 3.1.3.5, 3.1.3.89). Catalysed by 5'-nucleotidase: Sput200_2798; 5'-nucleotidase: Sput200_1611; 5'/3'-nucleotidase: Sput200_2890; 5'-deoxynucleotidase: Sput200_2120; 5'-nucleotidase / UDP-sugar diphosphatase: Sput200_2337.
Deoxyguanosine <=> Guanine. Deoxyguanosine + Orthophosphate <=> Guanine + 2-Deoxy-D-ribose 1-phosphate (R01969, EC 2.4.2.1). Catalysed by purine-nucleoside phosphorylase: Sput200_1676, Sput200_2962.
Guanine => GMP. GMP + Diphosphate <=> Guanine + 5-Phospho-alpha-D-ribose 1-diphosphate (R01229, EC 2.4.2.8). Catalysed by hypoxanthine phosphoribosyltransferase: Sput200_0820.
dGMP <=> dGDP. ATP + dGMP <=> ADP + dGDP (R02090, EC 2.7.4.8). Catalysed by guanylate kinase: Sput200_3642.
CMP => Cytosine. CMP + H2O <=> Cytosine + D-Ribose 5-phosphate (R00510, EC 3.2.2.10). Catalysed by pyrimidine/purine-5'-nucleotide nucleosidase: Sput200_1296.
Cytosine => Uracil. Cytosine + H2O <=> Uracil + Ammonia (R00974, EC 3.5.4.1). Catalysed by cytosine/creatinine deaminase: Sput200_1209.
Uracil => UMP. UMP + Diphosphate <=> Uracil + 5-Phospho-alpha-D-ribose 1-diphosphate (R00966, EC 2.4.2.9). Catalysed by uracil phosphoribosyltransferase: Sput200_1614.
UMP => Uridine. UMP + H2O <=> Uridine + Orthophosphate (R00963, EC 3.1.3.5, 3.1.3.-). Catalysed by 5'-nucleotidase: Sput200_2798; 5'-nucleotidase: Sput200_1611; 5'/3'-nucleotidase: Sput200_2890; pyrimidine 5'-nucleotidase: Sput200_3634; 5'-nucleotidase / UDP-sugar diphosphatase: Sput200_2337.
Uridine => UMP. ATP + Uridine <=> ADP + UMP (R00964, EC 2.7.1.48). Catalysed by uridine kinase: Sput200_2241.
UMP => Uracil. UMP + H2O <=> Uracil + D-Ribose 5-phosphate (R12955, EC 3.2.2.10). Catalysed by pyrimidine/purine-5'-nucleotide nucleosidase: Sput200_1296.
Uridine => UMP. GTP + Uridine <=> GDP + UMP (R00968, EC 2.7.1.48). Catalysed by uridine kinase: Sput200_2241.
Uridine => Uracil. Uridine + H2O <=> Uracil + D-Ribose (R01080, EC 3.2.2.3, 3.2.2.8). Catalysed by pyrimidine-specific ribonucleoside hydrolase: Sput200_3312.
Uridine <=> Uracil. Uridine + Orthophosphate <=> Uracil + alpha-D-Ribose 1-phosphate (R01876, EC 2.4.2.2, 2.4.2.3). Catalysed by uridine phosphorylase: Sput200_0467; purine/pyrimidine-nucleoside phosphorylase: Sput200_0237.
CMP => Cytidine. CMP + H2O <=> Cytidine + Orthophosphate (R00511, EC 3.1.3.5, 3.1.3.-). Catalysed by 5'-nucleotidase: Sput200_2798; 5'-nucleotidase: Sput200_1611; 5'/3'-nucleotidase: Sput200_2890; pyrimidine 5'-nucleotidase: Sput200_3634; 5'-nucleotidase / UDP-sugar diphosphatase: Sput200_2337.
Cytidine => CMP. ATP + Cytidine <=> ADP + CMP (R00513, EC 2.7.1.48). Catalysed by uridine kinase: Sput200_2241.
CMP <=> CDP. ATP + CMP <=> ADP + CDP (R00512, EC 2.7.4.25). Catalysed by CMP/dCMP kinase: Sput200_1967.
Cytidine => CMP. GTP + Cytidine <=> GDP + CMP (R00517, EC 2.7.1.48). Catalysed by uridine kinase: Sput200_2241.
Cytidine => Uridine. Cytidine + H2O <=> Uridine + Ammonia (R01878, EC 3.5.4.5). Catalysed by cytidine deaminase: Sput200_1585.
Cytidine => Cytosine. Cytidine + H2O <=> Cytosine + D-Ribose (R02137, EC 3.2.2.8). Catalysed by pyrimidine-specific ribonucleoside hydrolase: Sput200_3312.
Cytidine <=> Cytosine. Cytidine + Orthophosphate <=> Cytosine + alpha-D-Ribose 1-phosphate (R02296, EC 2.4.2.2). Catalysed by purine/pyrimidine-nucleoside phosphorylase: Sput200_0237.
dUMP => dUDP. ATP + dUMP <=> ADP + dUDP (R02098, EC 2.7.4.9). Catalysed by dTMP kinase: Sput200_2237.
dUMP => Deoxyuridine. dUMP + H2O <=> Deoxyuridine + Orthophosphate (R02102, EC 3.1.3.5, 3.1.3.89, 3.1.3.-). Catalysed by 5'-nucleotidase: Sput200_2798; 5'-nucleotidase: Sput200_1611; 5'/3'-nucleotidase: Sput200_2890; 5'-deoxynucleotidase: Sput200_2120; pyrimidine 5'-nucleotidase: Sput200_3634; 5'-nucleotidase / UDP-sugar diphosphatase: Sput200_2337.
Deoxyuridine => dUMP. ATP + Deoxyuridine <=> ADP + dUMP (R02099, EC 2.7.1.21). Catalysed by thymidine kinase: Sput200_2535.
dCMP => Deoxycytidine. dCMP + H2O <=> Deoxycytidine + Orthophosphate (R01664, EC 3.1.3.5, 3.1.3.89, 3.1.3.-). Catalysed by 5'-nucleotidase: Sput200_2798; 5'-nucleotidase: Sput200_1611; 5'/3'-nucleotidase: Sput200_2890; 5'-deoxynucleotidase: Sput200_2120; pyrimidine 5'-nucleotidase: Sput200_3634; 5'-nucleotidase / UDP-sugar diphosphatase: Sput200_2337.
dCMP <=> dCDP. ATP + dCMP <=> ADP + dCDP (R01665, EC 2.7.4.25). Catalysed by CMP/dCMP kinase: Sput200_1967.
Deoxycytidine => Deoxyuridine. Deoxycytidine + H2O <=> Deoxyuridine + Ammonia (R02485, EC 3.5.4.5). Catalysed by cytidine deaminase: Sput200_1585.
dCTP => dUTP. dCTP + H2O <=> dUTP + Ammonia (R02325, EC 3.5.4.13). Catalysed by dCTP deaminase: Sput200_2240.
dTMP => Thymidine. dTMP + H2O <=> Thymidine + Orthophosphate (R01569, EC 3.1.3.5, 3.1.3.89, 3.1.3.-). Catalysed by 5'-nucleotidase: Sput200_2798; 5'-nucleotidase: Sput200_1611; 5'/3'-nucleotidase: Sput200_2890; 5'-deoxynucleotidase: Sput200_2120; pyrimidine 5'-nucleotidase: Sput200_3634; 5'-nucleotidase / UDP-sugar diphosphatase: Sput200_2337.
Thymidine => dTMP. ATP + Thymidine <=> ADP + dTMP (R01567, EC 2.7.1.21). Catalysed by thymidine kinase: Sput200_2535.
dTMP => Thymine. dTMP + H2O <=> Thymine + 2-Deoxy-D-ribose 1-phosphate (R12956, EC 3.2.2.10). Catalysed by pyrimidine/purine-5'-nucleotide nucleosidase: Sput200_1296.
Thymidine <=> Thymine. Thymidine + Orthophosphate <=> Thymine + 2-Deoxy-D-ribose 1-phosphate (R01570, EC 2.4.2.2, 2.4.2.4). Catalysed by thymidine phosphorylase: Sput200_2964; purine/pyrimidine-nucleoside phosphorylase: Sput200_0237.
dTTP => dTMP. dTTP + H2O <=> dTMP + Diphosphate (R11323, EC 3.6.1.9, 3.6.1.-). Catalysed by nucleoside triphosphate diphosphatase: Sput200_2897; nucleoside triphosphate pyrophosphatase: Sput200_0501.
Inosine <=> IMP. ATP + Inosine <=> ADP + IMP (R01131, EC 2.7.1.73). Catalysed by inosine kinase: Sput200_2321.
Adenosine <=> Adenine. Adenosine + Orthophosphate <=> Adenine + alpha-D-Ribose 1-phosphate (R01561, EC 2.4.2.1). Catalysed by purine-nucleoside phosphorylase: Sput200_1676, Sput200_2962; purine-nucleoside/S-methyl-5'-thioadenosine phosphorylase / adenosine deaminase: Sput200_1022; purine/pyrimidine-nucleoside phosphorylase: Sput200_0237.
Xanthine => Xanthosine 5'-phosphate. Xanthosine 5'-phosphate + Diphosphate <=> Xanthine + 5-Phospho-alpha-D-ribose 1-diphosphate (R02142, EC 2.4.2.8). Catalysed by hypoxanthine phosphoribosyltransferase: Sput200_0820.
Xanthosine 5'-phosphate => Xanthosine. Xanthosine 5'-phosphate + H2O <=> Xanthosine + Orthophosphate (R02719, EC 3.1.3.5). Catalysed by 5'-nucleotidase: Sput200_2798; 5'-nucleotidase: Sput200_1611; 5'/3'-nucleotidase: Sput200_2890; 5'-nucleotidase / UDP-sugar diphosphatase: Sput200_2337.
Xanthosine <=> Xanthine. Xanthosine + Orthophosphate <=> Xanthine + alpha-D-Ribose 1-phosphate (R02297, EC 2.4.2.1). Catalysed by purine-nucleoside phosphorylase: Sput200_1676, Sput200_2962; purine/pyrimidine-nucleoside phosphorylase: Sput200_0237.
ATP => AMP. ATP + H2O <=> AMP + Diphosphate (R00087, EC 3.6.1.9). Catalysed by nucleoside triphosphate diphosphatase: Sput200_2897.
ATP => dATP. ATP + Formate <=> dATP + CO2 + H2O (R11634, EC 1.1.98.6). Catalysed by ribonucleoside-triphosphate reductase (formate): Sput200_1557.
GTP => GMP. GTP + H2O <=> GMP + Diphosphate (R00426, EC 3.6.1.9). Catalysed by nucleoside triphosphate diphosphatase: Sput200_2897.
GTP => dGTP. GTP + Formate <=> dGTP + CO2 + H2O (R11633, EC 1.1.98.6). Catalysed by ribonucleoside-triphosphate reductase (formate): Sput200_1557.
UTP => UMP. UTP + H2O <=> UMP + Diphosphate (R00662, EC 3.6.1.9, 3.6.1.-). Catalysed by nucleoside triphosphate diphosphatase: Sput200_2897; nucleoside triphosphate pyrophosphatase: Sput200_0501; UTP pyrophosphatase: Sput200_1552.
UTP => dUTP. UTP + Formate <=> dUTP + CO2 + H2O (R11635, EC 1.1.98.6). Catalysed by ribonucleoside-triphosphate reductase (formate): Sput200_1557.
CTP => CMP. CTP + H2O <=> CMP + Diphosphate (R00515, EC 3.6.1.9, 3.6.1.-). Catalysed by nucleoside triphosphate diphosphatase: Sput200_2897; nucleoside triphosphate pyrophosphatase: Sput200_0501.
CTP => dCTP. CTP + Formate <=> dCTP + CO2 + H2O (R11636, EC 1.1.98.6). Catalysed by ribonucleoside-triphosphate reductase (formate): Sput200_1557.
Guanosine <=> GMP. ATP + Guanosine <=> ADP + GMP (R01228, EC 2.7.1.73). Catalysed by inosine kinase: Sput200_2321.
XTP => Xanthosine 5'-phosphate. XTP + H2O <=> Xanthosine 5'-phosphate + Diphosphate (R02720, EC 3.6.1.66). Catalysed by XTP/dITP diphosphohydrolase: Sput200_2829.
dIDP <=> dITP. ATP + dIDP <=> ADP + dITP (R03530, EC 2.7.4.6). Catalysed by nucleoside-diphosphate kinase: Sput200_1868.
dITP => 2'-Deoxyinosine 5'-phosphate. dITP + H2O <=> 2'-Deoxyinosine 5'-phosphate + Diphosphate (R03531, EC 3.6.1.66). Catalysed by XTP/dITP diphosphohydrolase: Sput200_2829.
2'-Deoxyinosine 5'-phosphate => Deoxyinosine. 2'-Deoxyinosine 5'-phosphate + H2O <=> Deoxyinosine + Orthophosphate (R12958, EC 3.1.3.5, 3.1.3.89). Catalysed by 5'-nucleotidase: Sput200_2798; 5'-nucleotidase: Sput200_1611; 5'/3'-nucleotidase: Sput200_2890; 5'-deoxynucleotidase: Sput200_2120; 5'-nucleotidase / UDP-sugar diphosphatase: Sput200_2337.
Deoxyinosine <=> Hypoxanthine. Deoxyinosine + Orthophosphate <=> Hypoxanthine + 2-Deoxy-D-ribose 1-phosphate (R02748, EC 2.4.2.1). Catalysed by purine-nucleoside phosphorylase: Sput200_1676, Sput200_2962.
XTP => XDP. XTP + H2O <=> XDP + Orthophosphate (R12589, EC 3.6.1.73). Catalysed by inosine/xanthosine triphosphatase: Sput200_0854.
ITP => IDP. ITP + H2O <=> IDP + Orthophosphate (R00719, EC 3.6.1.73). Catalysed by inosine/xanthosine triphosphatase: Sput200_0854.
IDP <=> ITP. ATP + IDP <=> ADP + ITP (R00722, EC 2.7.4.6). Catalysed by nucleoside-diphosphate kinase: Sput200_1868.
dAMP <=> dADP. ATP + dAMP <=> ADP + dADP (R01547, EC 2.7.4.3). Catalysed by adenylate kinase: Sput200_2323.
dAMP => Deoxyadenosine. dAMP + H2O <=> Deoxyadenosine + Orthophosphate (R02088, EC 3.1.3.5, 3.1.3.89). Catalysed by 5'-nucleotidase: Sput200_2798; 5'-nucleotidase: Sput200_1611; 5'/3'-nucleotidase: Sput200_2890; 5'-deoxynucleotidase: Sput200_2120; 5'-nucleotidase / UDP-sugar diphosphatase: Sput200_2337.
Deoxyadenosine => Deoxyinosine. Deoxyadenosine + H2O <=> Deoxyinosine + Ammonia (R02556, EC 3.5.4.4). Catalysed by adenosine deaminase: Sput200_0038.
Deoxyadenosine <=> Adenine. Deoxyadenosine + Orthophosphate <=> Adenine + 2-Deoxy-D-ribose 1-phosphate (R02557, EC 2.4.2.1). Catalysed by purine-nucleoside phosphorylase: Sput200_1676, Sput200_2962.

[Modules complete in this genome]
Adenine ribonucleotide biosynthesis, IMP => ADP,ATP (M00049)
Guanine ribonucleotide biosynthesis, IMP => GDP,GTP (M00050)
Pyrimidine ribonucleotide biosynthesis, UMP => UDP/UTP,CDP/CTP (M00052)
Deoxyribonucleotide biosynthesis, ADP/GDP/CDP/UDP => dATP/dGTP/dCTP/dUTP (M00053)
Pyrimidine deoxyribonucleotide biosynthesis, UDP => dTTP (M00938)
